One subsystem of output (mishakula-group/BioEMMA_article), a genome-scale metabolic model of an organism or community that the file does not name: 8 reactions and 10 genes.

- H2O + L-Asparagine → NH3 + L-Aspartate in the cytosol. L-Asparagine amidohydrolase (EC 3.5.1.38, 3.5.1.1), encoded by BJKHBEAE_04026 or BJKHBEAE_00221.
- L-Aspartate → NH3 + Fumarate in the cytosol. L-Aspartate ammonia-lyase (EC 4.3.1.1), encoded by BJKHBEAE_04026 or BJKHBEAE_00221 or BJKHBEAE_00382 or BJKHBEAE_01828.
- H2O + D-Glutamine → NH3 + D-Glutamate in the cytosol. D-Glutamine amidohydrolase (EC 3.5.1.38, 3.5.1.1), encoded by BJKHBEAE_04026 or BJKHBEAE_00221.
- NH3 + ATP + Undecaprenyl-diphospho-N-acetylmuramoyl-(N-acetylglucosamine)-L-alanyl-D-glutamyl-L-lysyl-D-alanyl-D-alanine → Phosphate + H+ + ADP + Undecaprenyl-diphospho-N-acetylmuramoyl-(N-acetylglucosamine)-L-alanyl-D-glutaminyl-L-lysyl-D-alanyl-D-alanine in the cytosol. glutamine synthetase, putative (EC 6.3.1.2), encoded by BJKHBEAE_03571.
- NH3 + ATP + Undecaprenyl-diphospho-N-acetylmuramoyl--N-acetylglucosamine-L-ala-D-glu-meso-2-6-diaminopimeloyl-D-ala-D-ala → Phosphate + H+ + ADP + Undecaprenyl-diphospho-N-acetylmuramoyl-(N-acetylglucosamine)-L-alanyl-D-glutaminyl-meso-2,6-diaminopimeloyl-D-alanyl-D-alanine in the cytosol. glutamine synthetase, putative (EC 6.3.1.2), encoded by BJKHBEAE_03571.
- H2O + NADP + L-Glutamate ⇌ H+ + NH3 + NADPH + 2-Oxoglutarate in the cytosol. L-Glutamate:NADP+ oxidoreductase (deaminating) (EC 1.4.1.3, 1.4.1.4), encoded by ((BJKHBEAE_01239 or BJKHBEAE_02016 or BJKHBEAE_02348) and BJKHBEAE_02015) or BJKHBEAE_00227.
- NH3 + ATP + L-Glutamate → Phosphate + H+ + ADP + L-Glutamine in the cytosol. L-Glutamate:ammonia ligase (ADP-forming) (EC 6.3.1.2), encoded by BJKHBEAE_03571.
- H2O + L-Glutamine → NH3 + L-Glutamate in the cytosol. L-Glutamine amidohydrolase (EC 3.5.1.38, 3.5.1.1), encoded by BJKHBEAE_04026 or BJKHBEAE_00221.

Genes: BJKHBEAE_01239, BJKHBEAE_02016, BJKHBEAE_02348, BJKHBEAE_02015, BJKHBEAE_00227, BJKHBEAE_03571, BJKHBEAE_04026, BJKHBEAE_00221, BJKHBEAE_00382, BJKHBEAE_01828

Subsystem: ammonia assimilation cycle III